Model Exported from COBRA Toolbox (emilpaulitz/PCM): Biosynthesis of various nucleotide sugars
Organism: an organism or community that the file does not name
3 reactions and 1 gene.

reaction | equation | compartment | EC | gene rule | PMID
GTP:alpha-D-mannose-1-phosphate guanylyltransferase | Guanosine triphosphate + H+, proton + D-Mannose 1-phosphate → Diphosphate, Pyrophosphate + GDP-mannose | chloroplast | 2.7.7.13 | - | -
GDP-alpha-D-mannose 4,6-hydro-lyase (GDP-4-dehydro-alpha-D-rhamnose-forming); | GDP-mannose → H2O, water + GDP-4-dehydro-6-deoxy-D-mannose | chloroplast | 4.2.1.47 | At5g66280 | -
GDP-L-fucose:NADP+ 4-oxidoreductase (3,5-epimerizing) | NADPH + H+, proton + GDP-4-dehydro-6-deoxy-D-mannose → NADP+ + GDP-L-fucose | chloroplast | 1.1.1.271 | - | -